Cardiolipin Biosynthesis CL(15:0/17:0/18:2(9Z,11Z)/i-24:0) (SMP0204966)

Organism: Homo sapiens
Category: Metabolite Pathway / Metabolic

Description
Cardiolipin (CL) is an important component of the inner mitochondrial membrane where it constitutes about 20% of the total lipid composition. It is essential for the optimal function of numerous enzymes that are involved in mitochondrial energy metabolism (Wikipedia). Cardiolipin biosynthesis occurs mainly in the mitochondria, but there also exists an alternative synthesis route for CDP-diacylglycerol that takes place in the endoplasmic reticulum. This second route may supplement this pathway. All membrane-localized enzymes are coloured dark green in the image. First, dihydroxyacetone phosphate (or glycerone phosphate) from glycolysis is used by the cytosolic enzyme glycerol-3-phosphate dehydrogenase [NAD(+)] to synthesize sn-glycerol 3-phosphate. Second, the mitochondrial outer membrane enzyme glycerol-3-phosphate acyltransferase esterifies an acyl-group to the sn-1 position of sn-glycerol 3-phosphate to form 1-acyl-sn-glycerol 3-phosphate (lysophosphatidic acid or LPA). Third, the enzyme 1-acyl-sn-glycerol-3-phosphate acyltransferase converts LPA into phosphatidic acid (PA or 1,2-diacyl-sn-glycerol 3-phosphate) by esterifying an acyl-group to the sn-2 position of the glycerol backbone. PA is then transferred to the inner mitochondrial membrane to continue cardiolipin synthesis. Fourth, magnesium-dependent phosphatidate cytidylyltransferase catalyzes the conversion of PA into CDP-diacylglycerol. Fifth, CDP-diacylglycerol--glycerol-3-phosphate 3-phosphatidyltransferase synthesizes phosphatidylglycerophosphate (PGP). Sixth, phosphatidylglycerophosphatase and protein-tyrosine phosphatase dephosphorylates PGP to form phosphatidylglycerol (PG). Last, cardiolipin synthase catalyzes the synthesis of cardiolipin by transferring a phosphatidyl group from a second CDP-diacylglycerol to PG. It requires a divalent metal cation cofactor.

Reactions among these elements
1. Dihydroxyacetone phosphate + NADH => Glycerol 3-phosphate + NAD; enzyme: Glycerol-3-phosphate dehydrogenase [NAD(+)], cytoplasmic (GPD1)
2. Pentadecanoyl-CoA + Glycerol 3-phosphate => Coenzyme A + LysoPA(15:0/0:0); enzyme: Glycerol-3-phosphate acyltransferase (GPAM), glycerol-3-phosphate acyltransferase

Proteins
Glycerol-3-phosphate dehydrogenase [NAD(+)], cytoplasmic (GPD1, P21695); 1-Acyl-sn-glycerol-3-phosphate acyltransferase epsilon (AGPAT5, Q9NUQ2); Phosphatidate cytidylyltransferase 2 (CDS2, O95674); CDP-diacylglycerol--glycerol-3-phosphate 3-phosphatidyltransferase, mitochondrial (PGS1, Q32NB8); Phosphatidylglycerophosphatase and protein-tyrosine phosphatase 1 (PTPMT1, Q8WUK0); Cardiolipin synthase (CRLS1, Q9UJA2); Glycerol-3-phosphate acyltransferase

Genes in the diagram
GPAM

Metabolites
CDP-DG(18:2(9Z,11Z)/i-24:0); Coenzyme A; Cytidine monophosphate; Cytidine triphosphate; Dihydroxyacetone phosphate; Glycerol 3-phosphate; Heptadecanoyl-CoA; Hydrogen Ion; LysoPA(15:0/0:0); NAD; NADH; Pentadecanoyl-CoA; PG(16:0/16:0); Phosphate; Pyrophosphate; Water

References
PMID 16678169, PMID 21173190, PMID 22409430, PMID 18238778, PMID 16460752, PMID 24549054, PMID 7772607, PMID 14702039, PMID 17974005